One subsystem of SRR9220163.asm1 (Gibbons-Lab/2021_microbiome_course_data), a genome-scale metabolic model of an organism or community that the file does not name: 10 reactions and 10 genes.
The model file names no subsystems; reactions are grouped by the subsystem or pathway that their identifiers have in BiGG, VMH, KEGG or MetaCyc, so a group may be only a fragment of its pathway.

- ATP + (R)-Glycerate → D-Glycerate 2-phosphate + ADP + H+ in the cytosol. Glycerate kinase (EC 2.7.1.165, 2.7.1.31), encoded by k141_15_289 or k141_51_110.
- 3-Phospho-D-glycerate + NAD+ → 3-Phosphohydroxypyruvate + H+ + NADH in the cytosol. Phosphoglycerate dehydrogenase (EC 1.1.1.95), encoded by k141_48_13 or k141_54_7.
- 3-Phosphohydroxypyruvate + L-Glutamate → 2-Oxoglutarate + O-Phospho-L-serine in the cytosol. Phosphoserine transaminase (EC 2.6.1.52), no gene assigned.
- H2O + O-Phospho-L-serine → Phosphate + L-Serine in the cytosol. Phosphoserine phosphatase (L-serine) (EC 3.1.3.3), encoded by k141_51_25.
- L-Serine + 5,6,7,8-Tetrahydrofolate ⇌ Glycine + H2O + 5,10-Methylenetetrahydrofolate in the cytosol. Glycine hydroxymethyltransferase, reversible (EC 2.1.2.1), encoded by k141_15_189.
- Acetyl-CoA + Glycine ⇌ L-2-Amino-3-oxobutanoate + CoA in the cytosol. Glycine C-acetyltransferase (EC 2.3.1.29, 2.3.1.37), encoded by k141_30_135.
- L-Serine → Ammonium + Pyruvate in the cytosol. L-serine deaminase (EC 4.3.1.15, 4.3.1.17, 4.3.1.19), encoded by k141_43_9 or (k141_43_10 and k141_43_9).
- H2O + O2 + Sarcosine → Formaldehyde + Glycine + Hydrogen peroxide in the cytosol. Sarcosine oxidase (EC 1.5.3.1), no gene assigned.
- D-Serine → Ammonium + Pyruvate in the cytosol. D-serine deaminase (EC 4.3.1.18), encoded by k141_43_9.
- NAD+ + L-Threonine → L-2-Amino-3-oxobutanoate + H+ + NADH in the cytosol. L-threonine dehydrogenase (EC 1.1.1.103), encoded by k141_30_134.

Subsystem: Glycine and Serine Metabolism